Maltose and Maltodextrin Utilization in Escherichia coli str. K-12 substr. W3110
Subsystem of Escherichia_coli_W3110_SEED_model (yw595/SEED), a genome-scale metabolic model of Escherichia coli str. K-12 substr. W3110. It holds 5 reactions and 5 genes.

1. Acetyl-CoA:maltose O-acetyltransferase, EC 2.3.1.79
   Acetyl-CoA + Maltose -> CoA + Acetyl-maltose  (cytosol)
   Genes: peg.444

2. Maltose-6'-phosphate 6-phosphoglucohydrolase, EC 3.2.1.122
   H2O + maltose-6-phosphate <-> D-Glucose + D-glucose-6-phosphate  (cytosol)
   Genes: peg.4230

3. Maltose:orthophosphate 1-beta-D-glucosyltransferase, EC 2.4.1.8
   Phosphate + H+ + Maltose <-> D-Glucose + beta-D-Glucose 1-phosphate  (cytosol)
   Genes: peg.1278

4. alpha-D-Glucoside glucohydrolase, EC 3.2.1.20
   H2O + Maltose <-> 2 D-Glucose  (cytosol)
   Genes: peg.389

5. beta-D-Glucose 1-phosphate 1,6-phosphomutase, EC 5.4.2.6
   beta-D-Glucose 1-phosphate <-> beta-D-Glucose 6-phosphate  (cytosol)
   Genes: peg.1279

Genes: peg.444, peg.4230, peg.1279, peg.1278, peg.389